A KEGG organism pathway
Organism: Corynebacterium ulcerans 131002 (Prokaryotes > Bacteria > Actinomycetota > Corynebacterium)
The steps and any description are KEGG's general ones. This genome's genes are matched to them by orthology.

## Reactions
* Dolichyl phosphate D-mannose + [Protein]-L-serine => (Man)1 (Ser/Thr)1. Dolichyl phosphate D-mannose + [Protein]-L-serine <=> Dolichyl phosphate + G13027 (R07620, EC 2.4.1.109). Catalysed by dolichyl-phosphate-mannose-protein mannosyltransferase: CUL131002_0731c.

Name of this pathway: Mannose type O-glycan biosynthesis - Corynebacterium ulcerans 131002
KEGG pathway cuj00515
Class: Metabolism > Glycan biosynthesis and metabolism
